GCA_001077535.2 (dienerlab/2026_strain_course): acetate conversion to acetyl-CoA
Organism: an organism or community that the file does not name
3 reactions.

reaction | equation | compartment | EC | gene rule | PMID
rxn00175_c0: Acetate:CoA ligase (AMP-forming) | ATP + CoA + Acetate → PPi + H+ + AMP + Acetyl-CoA | cytosol | 6.2.1.1 | - | -
rxn00226_c0: ATP:acetate adenylyltransferase | ATP + Acetate → PPi + Acetyl adenylate | cytosol | 6.2.1.1 | - | -
rxn00176_c0: acetyl adenylate:CoA acetyltransferase | CoA + Acetyl adenylate → H+ + AMP + Acetyl-CoA | cytosol | 6.2.1.1 | - | -